Riboflavin metabolism in Saccharomyces cerevisiae S288C
Subsystem of Model Exported from COBRA Toolbox (hongzhonglu/yeast_GEM_multi_omics_analysis), a genome-scale metabolic model of Saccharomyces cerevisiae S288C. It holds 12 reactions and 13 genes.

reaction | equation | compartment | EC | gene rule | PMID
r_0038: 3,4-dihydroxy-2-butanone-4-phosphate synthase | D-ribulose 5-phosphate -> 2-hydroxy-3-oxobutyl phosphate + formate + H+ | cytoplasm | - | RIB3 [YDR487C] | -
r_0967: riboflavin synthase | 2-hydroxy-3-oxobutyl phosphate + 5-amino-6-(D-ribitylamino)uracil -> 6,7-dimethyl-8-(1-D-ribityl)lumazine + H+ + 2 H2O + phosphate | cytoplasm | - | RIB4 [YOL143C] | -
r_0968: riboflavin synthase | 2 6,7-dimethyl-8-(1-D-ribityl)lumazine + H+ -> 5-amino-6-(D-ribitylamino)uracil + riboflavin | cytoplasm | - | RIB5 [YBR256C] | -
r_0965: riboflavin kinase | ATP + riboflavin -> ADP + FMN + H+ | cytoplasm | - | FMN1 [YDR236C] | -
r_0440: FMN adenylyltransferase | ATP + FMN + H+ -> diphosphate + FAD | cytoplasm | - | FAD1 [YDL045C] | -
r_4216: riboflavin-5-phosphate phosphohydrolase | FMN + H2O <-> phosphate + riboflavin | cytoplasm | - | DIA3 [YDL024C] | -
r_0116: acid phosphatase (secreted) | FMN + H2O -> phosphate + riboflavin | cytoplasm | - | PHO5 [YBR093C] or PHO11 [YAR071W] or PHO3 [YBR092C] or PHO12 [YHR215W] | -
r_0525: GTP cyclohydrolase II | GTP + 3 H2O -> 2,5-diamino-4-hydroxy-6-(5-phosphoribosylamino)pyrimidine + diphosphate + formate + 2 H+ | cytoplasm | - | RIB1 [YBL033C] | -
r_0015: 2,5-diamino-6-ribosylamino-4(3H)-pyrimidinone 5'-phosphate reductase (NADPH) | 2,5-diamino-4-hydroxy-6-(5-phosphoribosylamino)pyrimidine + H+ + NADPH -> 2,5-diamino-6-(5-phosphono)ribitylamino-4(3H)-pyrimidinone + NADP(+) | cytoplasm | - | RIB7 [YBR153W] | -
r_0014: 2,5-diamino-6-ribitylamino-4(3H)-pyrimidinone 5'-phosphate deaminase | 2,5-diamino-6-(5-phosphono)ribitylamino-4(3H)-pyrimidinone + H+ + H2O -> 5-amino-6-(5-phosphoribitylamino)uracil + ammonium | cytoplasm | - | RIB2 [YOL066C] | -
r_2030: pyrimidine phosphatase | 5-amino-6-(5-phosphoribitylamino)uracil + H2O -> 5-amino-6-(D-ribitylamino)uracil + phosphate | cytoplasm | - | - | -
r_0966: riboflavin kinase | ATP + riboflavin -> ADP + FMN + H+ | cytoplasm | - | FMN1 [YDR236C] | -

Genes: RIB2, RIB7, RIB3, PHO5, PHO11, PHO3, PHO12, FAD1, RIB1, FMN1, RIB4, RIB5, DIA3